Glycolysis / Gluconeogenesis in an organism or community that the file does not name
Subsystem of Model Exported from COBRA Toolbox (kolavarria/anaerobic_PHB), a genome-scale metabolic model of an organism or community that the file does not name. It holds 8 reactions.
The model file names no subsystems; reactions are grouped by the subsystem or pathway that their identifiers have in BiGG, VMH, KEGG or MetaCyc, so a group may be only a fragment of its pathway.

1. Glucose-6-phosphate isomerase, EC 5.3.1.9
   D-Glucose 6-phosphate ⇌ D-Fructose 6-phosphate  (cytoplasm)

2. Phosphofructokinase, EC 2.7.1.11
   ATP C10H12N5O13P3 + D-Fructose 6-phosphate → ADP C10H12N5O10P2 + H+ + D-Fructose 1,6-bisphosphate  (cytoplasm)

3. Triose-phosphate isomerase, EC 5.3.1.1
   Dihydroxyacetone phosphate ⇌ Glyceraldehyde 3-phosphate  (cytoplasm)

4. Phosphoglycerate kinase, EC 2.7.2.3
   ADP C10H12N5O10P2 + 3-Phospho-D-glyceroyl phosphate ⇌ ATP C10H12N5O13P3 + 3-Phospho-D-glycerate  (cytoplasm)

5. Enolase, EC 4.2.1.11
   D-Glycerate 2-phosphate ⇌ H2O + Phosphoenolpyruvate  (cytoplasm)

6. Pyruvate kinase, EC 2.7.1.40
   ADP C10H12N5O10P2 + H+ + Phosphoenolpyruvate → ATP C10H12N5O13P3 + Pyruvate  (cytoplasm)

7. Pyruvate dehydrogenase, EC 1.2.1, 1.2.1.51, 1.2.4.1
   NAD+ + Pyruvate + CoA → NADH + Acetyl-CoA + CO2  (cytoplasm)

8. PEPCK
   ATP C10H12N5O13P3 + Oxaloacetate → ADP C10H12N5O10P2 + Phosphoenolpyruvate + CO2  (cytoplasm)